Biosynthesis of secondary metabolites - Capnocytophaga sp. oral taxon 902 (part 2 of 2)
KEGG pathway capo01110
Organism: Capnocytophaga sp. oral taxon 902 (Prokaryotes > Bacteria > Bacteroidota > Capnocytophaga)
Genes are placed on KEGG's reference pathway by orthology. The organism may not use every step.

[Further reactions]
* Pyruvate <=> Phosphoenolpyruvate. ATP + Pyruvate <=> ADP + Phosphoenolpyruvate (R00200, EC 2.7.1.40). Catalysed by pyruvate kinase: pyk (HW278_07155).
* Pyruvate <=> Acetyl-CoA. Pyruvate + CoA + NAD+ <=> Acetyl-CoA + CO2 + NADH + H+ (R00209, EC 1.2.1.104). Catalysed by pyruvate dehydrogenase E1 component subunit alpha: pdhA (HW278_01420); pyruvate dehydrogenase E1 component subunit beta: HW278_05315; dihydrolipoyl dehydrogenase: lpdA; pyruvate dehydrogenase E2 component (dihydrolipoyllysine-residue acetyltransferase): HW278_01415.
* L-Tyrosine <=> 3-(4-Hydroxyphenyl)pyruvate. L-Tyrosine + 2-Oxoglutarate <=> 3-(4-Hydroxyphenyl)pyruvate + L-Glutamate (R00734, EC 2.6.1.1). Catalysed by aspartate aminotransferase: HW278_10345, HW278_11275.
* Dimethylallyl diphosphate <=> tRNA containing 6-isopentenyladenosine. Dimethylallyl diphosphate + tRNA adenine <=> Diphosphate + tRNA containing 6-isopentenyladenosine (R01122, EC 2.5.1.75). Catalysed by tRNA dimethylallyltransferase: miaA (HW278_01555).
* 2-Oxoglutarate <=> Succinyl-CoA. 2-Oxoglutarate + CoA + NAD+ <=> Succinyl-CoA + CO2 + NADH + H+ (R08549, EC 1.2.1.105). Catalysed by dihydrolipoyl dehydrogenase: lpdA; 2-oxoglutarate dehydrogenase E2 component (dihydrolipoamide succinyltransferase): HW278_01250, odhB (HW278_10975).
* Uroporphyrinogen I <=> Coproporphyrinogen I. Uroporphyrinogen I <=> Coproporphyrinogen I + 4 CO2 (R04972, EC 4.1.1.37). Catalysed by uroporphyrinogen decarboxylase: hemE.
* 3-Phospho-D-glycerate <=> 3-Phospho-D-glyceroyl phosphate. ATP + 3-Phospho-D-glycerate <=> ADP + 3-Phospho-D-glyceroyl phosphate (R01512, EC 2.7.2.3). Catalysed by phosphoglycerate kinase: HW278_08635.
* 3-Phospho-D-glycerate <=> 3-Phosphonooxypyruvate. 3-Phospho-D-glycerate + NAD+ <=> 3-Phosphonooxypyruvate + NADH + H+ (R01513, EC 1.1.1.95). Catalysed by D-3-phosphoglycerate dehydrogenase / 2-oxoglutarate reductase: HW278_10580, HW278_11065.
* L-Serine <=> Pyruvate. L-Serine <=> Pyruvate + Ammonia (R00220, EC 4.3.1.17, 4.3.1.19). Catalysed by L-serine dehydratase: HW278_00740; threonine dehydratase: HW278_07180.
* O-Phospho-L-serine <=> 3-Phosphonooxypyruvate. O-Phospho-L-serine + 2-Oxoglutarate <=> 3-Phosphonooxypyruvate + L-Glutamate (R04173, EC 2.6.1.52). Catalysed by phosphoserine aminotransferase: serC (HW278_11720).
* L-Serine <=> L-Cysteine. L-Serine + Hydrogen sulfide <=> L-Cysteine + H2O (R00891, EC 4.2.1.22). Catalysed by cystathionine beta-synthase: HW278_00205.
* L-Serine <=> L-Cystathionine. L-Serine + L-Homocysteine <=> L-Cystathionine + H2O (R01290, EC 4.2.1.22). Catalysed by cystathionine beta-synthase: HW278_00205.
* L-Cystathionine <=> L-Homocysteine. L-Cystathionine + H2O <=> L-Homocysteine + Ammonia + Pyruvate (R01286, EC 4.4.1.13). Catalysed by cysteine-S-conjugate beta-lyase: HW278_10710; cysteine-S-conjugate beta-lyase: HW278_01540.
* 2-Oxo-5-methylthiopentanoic acid <=> Homomethionine. 2-Oxo-5-methylthiopentanoic acid + L-Amino acid <=> Homomethionine + 2-Oxo acid (R08622, EC 2.6.1.-). Catalysed by branched-chain amino acid aminotransferase: HW278_04260, HW278_10235.
* L-Homocysteine <=> L-Methionine. 5-Methyltetrahydropteroyltri-L-glutamate + L-Homocysteine <=> Tetrahydropteroyltri-L-glutamate + L-Methionine (R04405, EC 2.1.1.14). Catalysed by 5-methyltetrahydropteroyltriglutamate--homocysteine methyltransferase: metE (HW278_10925).
* 2-Phospho-D-glycerate <=> Phosphoenolpyruvate. 2-Phospho-D-glycerate <=> Phosphoenolpyruvate + H2O (R00658, EC 4.2.1.11). Catalysed by enolase 1/2/3: eno (HW278_02670).
* 2-Phospho-D-glycerate <=> 3-Phospho-D-glycerate (R01518, EC 5.4.2.11). Catalysed by 2,3-bisphosphoglycerate-dependent phosphoglycerate mutase: gpmA (HW278_00750).
* Ammonia <=> L-Glutamine. L-Glutamine + H2O <=> L-Glutamate + Ammonia (R00256, EC 3.5.1.2, 6.3.5.5). Catalysed by glutaminase: HW278_06420; carbamoyl-phosphate synthase large subunit: carB; carbamoyl-phosphate synthase small subunit: carA.
* L-Proline <=> (S)-1-Pyrroline-5-carboxylate. L-Proline + Quinone <=> (S)-1-Pyrroline-5-carboxylate + Hydroquinone (R01253, EC 1.5.5.2). Catalysed by proline dehydrogenase: HW278_01075.
* CDP-diacylglycerol <=> Phosphatidylserine. CDP-diacylglycerol + L-Serine <=> CMP + Phosphatidylserine (R01800, EC 2.7.8.8). Catalysed by CDP-diacylglycerol---serine O-phosphatidyltransferase: HW278_00705.
* Phosphatidylserine <=> Phosphatidylethanolamine. Phosphatidylserine <=> Phosphatidylethanolamine + CO2 (R02055, EC 4.1.1.65). Catalysed by phosphatidylserine decarboxylase: HW278_11555.
* Phosphatidate <=> CDP-diacylglycerol. CTP + Phosphatidate <=> Diphosphate + CDP-diacylglycerol (R01799, EC 2.7.7.41). Catalysed by phosphatidate cytidylyltransferase: HW278_10105, HW278_10295.
* Phosphatidate <=> 1-Acyl-sn-glycerol 3-phosphate. Phosphatidate + CoA <=> 1-Acyl-sn-glycerol 3-phosphate + Acyl-CoA (R02241, EC 2.3.1.51). Catalysed by 1-acyl-sn-glycerol-3-phosphate acyltransferase: HW278_03265.
* 1,2-Diacyl-sn-glycerol <=> Phosphatidate. ATP + 1,2-Diacyl-sn-glycerol <=> ADP + Phosphatidate (R02240, EC 2.7.1.107). Catalysed by diacylglycerol kinase (ATP): HW278_00190.
* Phosphatidylcholine <=> (9Z,12Z,15Z)-Octadecatrienoic acid. Phosphatidylcholine + H2O <=> 1-Acyl-sn-glycero-3-phosphocholine + (9Z,12Z,15Z)-Octadecatrienoic acid (R07859, EC 3.1.1.4). Catalysed by phospholipase A1/A2: HW278_01045.
* Phosphatidylcholine <=> (9Z,12Z,15Z)-Octadecatrienoic acid. Phosphatidylcholine + H2O <=> 2-Acyl-sn-glycero-3-phosphocholine + (9Z,12Z,15Z)-Octadecatrienoic acid (R07860, EC 3.1.1.32). Catalysed by phospholipase A1/A2: HW278_01045.
* L-Ornithine <=> L-Glutamate 5-semialdehyde. L-Ornithine + 2-Oxoglutarate <=> L-Glutamate 5-semialdehyde + L-Glutamate (R00667, EC 2.6.1.13). Catalysed by ornithine--oxo-acid transaminase: rocD (HW278_09610).
* sn-Glycerol 3-phosphate <=> Glycerone phosphate. sn-Glycerol 3-phosphate + NAD+ <=> Glycerone phosphate + NADH + H+ (R00842, EC 1.1.1.94). Catalysed by glycerol-3-phosphate dehydrogenase (NAD(P)+): HW278_03255.
* sn-Glycerol 3-phosphate <=> Glycerone phosphate. sn-Glycerol 3-phosphate + NADP+ <=> Glycerone phosphate + NADPH + H+ (R00844, EC 1.1.1.94). Catalysed by glycerol-3-phosphate dehydrogenase (NAD(P)+): HW278_03255.
* D-Ribulose 5-phosphate <=> D-Xylulose 5-phosphate (R01529, EC 5.1.3.1). Catalysed by ribulose-phosphate 3-epimerase: HW278_02940.
* 2-Polyprenyl-6-methoxy-1,4-benzoquinone <=> 2-Polyprenyl-3-methyl-6-methoxy-1,4-benzoquinone. 2-Polyprenyl-6-methoxy-1,4-benzoquinone + S-Adenosyl-L-methionine <=> 2-Polyprenyl-3-methyl-6-methoxy-1,4-benzoquinone + S-Adenosyl-L-homocysteine (R08774). Catalysed by demethylmenaquinone methyltransferase / 2-methoxy-6-polyprenyl-1,4-benzoquinol methylase: ubiE.
* D-Fructose 6-phosphate <=> D-Fructose 1,6-bisphosphate. ATP + D-Fructose 6-phosphate <=> ADP + D-Fructose 1,6-bisphosphate (R00756, EC 2.7.1.11). Catalysed by 6-phosphofructokinase 1: pfkA (HW278_10350).
* D-Fructose 1,6-bisphosphate <=> Glycerone phosphate + D-Glyceraldehyde 3-phosphate (R01068, EC 4.1.2.13). Catalysed by fructose-bisphosphate aldolase, class I: HW278_06775; fructose-bisphosphate aldolase, class II: fbaA (HW278_01660).
* D-Glyceraldehyde 3-phosphate <=> Glycerone phosphate (R01015, EC 5.3.1.1). Catalysed by triosephosphate isomerase (TIM): HW278_01605.
* D-Glyceraldehyde 3-phosphate <=> 3-Phospho-D-glyceroyl phosphate. D-Glyceraldehyde 3-phosphate + Orthophosphate + NAD+ <=> 3-Phospho-D-glyceroyl phosphate + NADH + H+ (R01061, EC 1.2.1.12). Catalysed by glyceraldehyde 3-phosphate dehydrogenase (phosphorylating): gap (HW278_10355).
* D-Glyceraldehyde 3-phosphate + D-Fructose 6-phosphate <=> D-Erythrose 4-phosphate + D-Xylulose 5-phosphate. D-Fructose 6-phosphate + D-Glyceraldehyde 3-phosphate <=> D-Erythrose 4-phosphate + D-Xylulose 5-phosphate (R01067, EC 2.2.1.1). Catalysed by transketolase: HW278_11425.
* D-Glyceraldehyde 3-phosphate + Sedoheptulose 7-phosphate <=> D-Xylulose 5-phosphate + D-Ribose 5-phosphate. Sedoheptulose 7-phosphate + D-Glyceraldehyde 3-phosphate <=> D-Ribose 5-phosphate + D-Xylulose 5-phosphate (R01641, EC 2.2.1.1). Catalysed by transketolase: HW278_11425.
* D-Ribose 5-phosphate <=> 5-Phospho-alpha-D-ribose 1-diphosphate. ATP + D-Ribose 5-phosphate <=> AMP + 5-Phospho-alpha-D-ribose 1-diphosphate (R01049, EC 2.7.6.1). Catalysed by ribose-phosphate pyrophosphokinase: HW278_00265.
* D-Ribose 5-phosphate <=> D-Ribulose 5-phosphate (R01056, EC 5.3.1.6). Catalysed by ribose 5-phosphate isomerase B: rpiB (HW278_05385).
* D-Glyceraldehyde 3-phosphate + Sedoheptulose 7-phosphate <=> D-Erythrose 4-phosphate + D-Fructose 6-phosphate. Sedoheptulose 7-phosphate + D-Glyceraldehyde 3-phosphate <=> D-Erythrose 4-phosphate + D-Fructose 6-phosphate (R08575, EC 2.2.1.2). Catalysed by transaldolase: fsa (HW278_03835).
* D-Fructose 6-phosphate <=> D-Fructose 1,6-bisphosphate. D-Fructose 1,6-bisphosphate + H2O <=> D-Fructose 6-phosphate + Orthophosphate (R00762, EC 3.1.3.11). Catalysed by fructose-1,6-bisphosphatase I: fbp (HW278_07080).
* 2-Oxoadipate <=> Glutaryl-CoA. 2-Oxoadipate + CoA + NAD+ <=> Glutaryl-CoA + CO2 + NADH + H+ (R01933, EC 1.2.1.-). Catalysed by dihydrolipoyl dehydrogenase: lpdA; 2-oxoglutarate dehydrogenase E2 component (dihydrolipoamide succinyltransferase): HW278_01250, odhB.
* L-Arginine <=> Agmatine. L-Arginine <=> Agmatine + CO2 (R00566, EC 4.1.1.19). Catalysed by arginine decarboxylase: HW278_11865.
* Agmatine <=> Putrescine. Agmatine + H2O <=> Putrescine + Urea (R01157, EC 3.5.3.11). Catalysed by agmatinase: speB (HW278_11290).
* Prephenate <=> 3-(4-Hydroxyphenyl)pyruvate. Prephenate + NAD+ <=> 3-(4-Hydroxyphenyl)pyruvate + CO2 + NADH + H+ (R01728, EC 1.3.1.12). Catalysed by prephenate dehydrogenase: HW278_09275.
* Isocitrate <=> Oxalosuccinate. Isocitrate + NADP+ <=> Oxalosuccinate + NADPH + H+ (R01899, EC 1.1.1.42). Catalysed by isocitrate dehydrogenase: HW278_06365.
* Oxalosuccinate <=> 2-Oxoglutarate. Oxalosuccinate <=> 2-Oxoglutarate + CO2 (R00268, EC 1.1.1.42). Catalysed by isocitrate dehydrogenase: HW278_06365.
* (S)-Malate <=> Fumarate. (S)-Malate <=> Fumarate + H2O (R01082, EC 4.2.1.2). Catalysed by fumarate hydratase, class II: fumC (HW278_11240).
* D-Glucose 1-phosphate <=> alpha-D-Glucose 6-phosphate (R00959, EC 5.4.2.2). Catalysed by phosphoglucomutase: HW278_00505.
* alpha-D-Glucose 6-phosphate <=> beta-D-Glucose 6-phosphate (R02739, EC 5.3.1.9). Catalysed by glucose-6-phosphate isomerase: pgi (HW278_05515).
* D-Glucono-1,5-lactone 6-phosphate <=> 6-Phospho-D-gluconate. D-Glucono-1,5-lactone 6-phosphate + H2O <=> 6-Phospho-D-gluconate (R02035, EC 3.1.1.31). Catalysed by 6-phosphogluconolactonase: HW278_03535.
* alpha-D-Glucose 6-phosphate <=> beta-D-Fructose 6-phosphate (R02740, EC 5.3.1.9). Catalysed by glucose-6-phosphate isomerase: pgi.
* alpha-D-Glucose 6-phosphate <=> D-Fructose 6-phosphate (R13199, EC 5.3.1.9). Catalysed by glucose-6-phosphate isomerase: pgi.
* D-Glucose 1-phosphate <=> D-Glucose 6-phosphate (R08639, EC 5.4.2.2). Catalysed by phosphoglucomutase: HW278_00505.
* D-Glucose 6-phosphate <=> D-Fructose 6-phosphate (R00771, EC 5.3.1.9). Catalysed by glucose-6-phosphate isomerase: pgi.
* Starch <=> D-Glucose 1-phosphate. Starch + Orthophosphate <=> Amylose + D-Glucose 1-phosphate (R02111, EC 2.4.1.1). Catalysed by glycogen phosphorylase/synthase: glgP (HW278_08395).
* Starch <=> Maltose + Dextrin. Starch <=> Dextrin + Maltose (R02112, EC 3.2.1.1). Catalysed by alpha-amylase: HW278_04505; alpha-amylase: HW278_06555.
* Maltodextrin <=> Maltose. Maltodextrin + H2O <=> Maltose (R11262, EC 3.2.1.1). Catalysed by alpha-amylase: HW278_04505; alpha-amylase: HW278_06555.
* L-Homoserine <=> O-Succinyl-L-homoserine. Succinyl-CoA + L-Homoserine <=> CoA + O-Succinyl-L-homoserine (R01777, EC 2.3.1.46). Catalysed by homoserine O-acetyltransferase/O-succinyltransferase: HW278_03330.
* Succinate <=> Succinyl-CoA. ATP + Succinate + CoA <=> ADP + Orthophosphate + Succinyl-CoA (R00405, EC 6.2.1.5). Catalysed by succinyl-CoA synthetase alpha subunit: sucD (HW278_01410); succinyl-CoA synthetase beta subunit: sucC (HW278_10920).
* Succinate <=> Fumarate. Quinone + Succinate <=> Hydroquinone + Fumarate (R02164, EC 1.3.5.1). Catalysed by succinate dehydrogenase iron-sulfur subunit: HW278_02480; succinate dehydrogenase cytochrome b subunit: HW278_02490.
* L-Threonine <=> Glycine. L-Threonine <=> Glycine + Acetaldehyde (R00751, EC 4.1.2.48). Catalysed by threonine aldolase: HW278_01615.
* L-Threonine <=> 2-Oxobutanoate. L-Threonine <=> 2-Oxobutanoate + Ammonia (R00996, EC 4.3.1.19). Catalysed by threonine dehydratase: HW278_07180.
* Fe-coproporphyrin III <=> Coproporphyrin III. Fe-coproporphyrin III + 2 H+ <=> Coproporphyrin III + Fe2+ (R11329, EC 4.99.1.9). Catalysed by protoporphyrin/coproporphyrin ferrochelatase: hemH.
* Aminofructose 6-phosphate <=> Iminoerythrose 4-phosphate. Aminofructose 6-phosphate + D-Ribose 5-phosphate <=> Iminoerythrose 4-phosphate + Sedoheptulose 7-phosphate (R06590, EC 2.2.1.1). Catalysed by transketolase: HW278_11425.
* AMP <=> ADP. ATP + AMP <=> 2 ADP (R00127, EC 2.7.4.3). Catalysed by adenylate kinase: HW278_03785.
* IMP <=> 1-(5'-Phosphoribosyl)-5-formamido-4-imidazolecarboxamide. IMP + H2O <=> 1-(5'-Phosphoribosyl)-5-formamido-4-imidazolecarboxamide (R01127, EC 3.5.4.10). Catalysed by phosphoribosylaminoimidazolecarboxamide formyltransferase / IMP cyclohydrolase: purH (HW278_09975).
* IMP <=> Xanthosine 5'-phosphate. IMP + NAD+ + H2O <=> Xanthosine 5'-phosphate + NADH + H+ (R01130, EC 1.1.1.205). Catalysed by IMP dehydrogenase: guaB (HW278_01205).
* Xanthosine 5'-phosphate <=> Xanthosine. Xanthosine 5'-phosphate + H2O <=> Xanthosine + Orthophosphate (R02719, EC 3.1.3.5). Catalysed by 5'-nucleotidase: HW278_00390; 5'/3'-nucleotidase: surE (HW278_08770), surE (HW278_08875).
* Xanthosine <=> Xanthine. Xanthosine + Orthophosphate <=> Xanthine + alpha-D-Ribose 1-phosphate (R02297, EC 2.4.2.1). Catalysed by purine-nucleoside phosphorylase: HW278_12230.
* L-Asparagine <=> L-Aspartate. ATP + L-Aspartate + Ammonia <=> AMP + Diphosphate + L-Asparagine (R00483, EC 6.3.1.1). Catalysed by aspartate--ammonia ligase: HW278_10805.
* L-Asparagine <=> L-Aspartate. L-Asparagine + H2O <=> L-Aspartate + Ammonia (R00485, EC 3.5.1.1). Catalysed by L-asparaginase: HW278_02605, ansB (HW278_10260).
* Sulfate <=> Adenylyl sulfate. ATP + Sulfate <=> Diphosphate + Adenylyl sulfate (R00529, EC 2.7.7.4). Catalysed by sulfate adenylyltransferase subunit 1: HW278_09595; sulfate adenylyltransferase subunit 2: cysD (HW278_05420).
* 5-Phosphoribosylamine <=> 5-Phospho-alpha-D-ribose 1-diphosphate. 5-Phosphoribosylamine + Diphosphate + L-Glutamate <=> L-Glutamine + 5-Phospho-alpha-D-ribose 1-diphosphate + H2O (R01072, EC 2.4.2.14). Catalysed by amidophosphoribosyltransferase: HW278_04470.
* L-Leucine <=> 4-Methyl-2-oxopentanoate. L-Leucine + 2-Oxoglutarate <=> 4-Methyl-2-oxopentanoate + L-Glutamate (R01090, EC 2.6.1.42). Catalysed by branched-chain amino acid aminotransferase: HW278_04260, HW278_10235.
* alpha-D-Glucose <=> beta-D-Glucose (R01602, EC 5.1.3.3). Catalysed by aldose 1-epimerase: HW278_00090, HW278_09760.
* N-Acetylornithine <=> N-Acetyl-L-glutamate 5-semialdehyde. N-Acetylornithine + 2-Oxoglutarate <=> N-Acetyl-L-glutamate 5-semialdehyde + L-Glutamate (R02283, EC 2.6.1.11). Catalysed by acetylornithine/N-succinyldiaminopimelate aminotransferase: HW278_02995.
* Prunasin <=> Mandelonitrile. Prunasin + H2O <=> Mandelonitrile + D-Glucose (R02558, EC 3.2.1.21). Catalysed by beta-glucosidase: HW278_03520, HW278_05650, bglX, HW278_07440.
* Prunasin <=> Amygdalin. Prunasin + D-Glucose <=> Amygdalin + H2O (R02985, EC 3.2.1.21). Catalysed by beta-glucosidase: HW278_03520, HW278_05650, bglX, HW278_07440.
* 5-Phosphoribosylamine <=> 5'-Phosphoribosylglycinamide. ATP + 5-Phosphoribosylamine + Glycine <=> ADP + Orthophosphate + 5'-Phosphoribosylglycinamide (R04144, EC 6.3.4.13). Catalysed by phosphoribosylamine---glycine ligase: purD (HW278_06200).
* 5'-Phosphoribosylglycinamide <=> 5'-Phosphoribosyl-N-formylglycinamide. 10-Formyltetrahydrofolate + 5'-Phosphoribosylglycinamide <=> Tetrahydrofolate + 5'-Phosphoribosyl-N-formylglycinamide (R04325, EC 2.1.2.2). Catalysed by phosphoribosylglycinamide formyltransferase 1: purN (HW278_05120).
* 5'-Phosphoribosyl-N-formylglycinamide <=> 2-(Formamido)-N1-(5'-phosphoribosyl)acetamidine. ATP + 5'-Phosphoribosyl-N-formylglycinamide + L-Glutamine + H2O <=> ADP + Orthophosphate + 2-(Formamido)-N1-(5'-phosphoribosyl)acetamidine + L-Glutamate (R04463, EC 6.3.5.3). Catalysed by phosphoribosylformylglycinamidine synthase: purL (HW278_08370).
* 2-(Formamido)-N1-(5'-phosphoribosyl)acetamidine <=> Aminoimidazole ribotide. ATP + 2-(Formamido)-N1-(5'-phosphoribosyl)acetamidine <=> ADP + Orthophosphate + Aminoimidazole ribotide (R04208, EC 6.3.3.1). Catalysed by phosphoribosylformylglycinamidine cyclo-ligase: HW278_10125.
* Aminoimidazole ribotide <=> 5-Carboxyamino-1-(5-phospho-D-ribosyl)imidazole. ATP + Aminoimidazole ribotide + HCO3- <=> ADP + Orthophosphate + 5-Carboxyamino-1-(5-phospho-D-ribosyl)imidazole (R07404, EC 6.3.4.18). Catalysed by 5-(carboxyamino)imidazole ribonucleotide synthase: HW278_03910.
* 5-Carboxyamino-1-(5-phospho-D-ribosyl)imidazole <=> 1-(5-Phospho-D-ribosyl)-5-amino-4-imidazolecarboxylate (R07405, EC 5.4.99.18). Catalysed by 5-(carboxyamino)imidazole ribonucleotide mutase: purE (HW278_11800).
* 1-(5-Phospho-D-ribosyl)-5-amino-4-imidazolecarboxylate <=> 1-(5'-Phosphoribosyl)-5-amino-4-(N-succinocarboxamide)-imidazole. ATP + 1-(5-Phospho-D-ribosyl)-5-amino-4-imidazolecarboxylate + L-Aspartate <=> ADP + Orthophosphate + 1-(5'-Phosphoribosyl)-5-amino-4-(N-succinocarboxamide)-imidazole (R04591, EC 6.3.2.6). Catalysed by phosphoribosylaminoimidazole-succinocarboxamide synthase: HW278_09830.
* 1-(5'-Phosphoribosyl)-5-amino-4-(N-succinocarboxamide)-imidazole <=> 1-(5'-Phosphoribosyl)-5-amino-4-imidazolecarboxamide. 1-(5'-Phosphoribosyl)-5-amino-4-(N-succinocarboxamide)-imidazole <=> Fumarate + 1-(5'-Phosphoribosyl)-5-amino-4-imidazolecarboxamide (R04559, EC 4.3.2.2). Catalysed by adenylosuccinate lyase: purB (HW278_07945).
* 1-(5'-Phosphoribosyl)-5-amino-4-imidazolecarboxamide <=> 1-(5'-Phosphoribosyl)-5-formamido-4-imidazolecarboxamide. 10-Formyltetrahydrofolate + 1-(5'-Phosphoribosyl)-5-amino-4-imidazolecarboxamide <=> Tetrahydrofolate + 1-(5'-Phosphoribosyl)-5-formamido-4-imidazolecarboxamide (R04560, EC 2.1.2.3). Catalysed by phosphoribosylaminoimidazolecarboxamide formyltransferase / IMP cyclohydrolase: purH.
* 2-Octaprenyl-6-methoxy-1,4-benzoquinone <=> 2-Octaprenyl-3-methyl-6-methoxy-1,4-benzoquinone. 2-Octaprenyl-6-methoxy-1,4-benzoquinone + S-Adenosyl-L-methionine <=> 2-Octaprenyl-3-methyl-6-methoxy-1,4-benzoquinone + S-Adenosyl-L-homocysteine (R04990). Catalysed by demethylmenaquinone methyltransferase / 2-methoxy-6-polyprenyl-1,4-benzoquinol methylase: ubiE.
* UDP-glucose <=> Amylose. UDP-glucose + Amylose <=> UDP + Amylose (R00292, EC 2.4.1.11). Catalysed by glycogen phosphorylase/synthase: glgP.
* D-Fructose <=> D-Fructose 6-phosphate. ATP + D-Fructose <=> ADP + D-Fructose 6-phosphate (R00760, EC 2.7.1.4). Catalysed by fructokinase: HW278_02380.
* Sucrose <=> D-Fructose. Sucrose + H2O <=> D-Fructose + D-Glucose (R00801, EC 3.2.1.20, 3.2.1.26). Catalysed by alpha-glucosidase: HW278_09480; beta-fructofuranosidase: HW278_02400.
* Enzyme N6-(dihydrolipoyl)lysine + NAD+ <=> Enzyme N6-(lipoyl)lysine + NADH + H+ (R07618, EC 1.8.1.4). Catalysed by dihydrolipoyl dehydrogenase: lpdA.

[Modules complete in this genome]
* Cysteine biosynthesis, serine => cysteine (M00021)
* C10-C20 isoprenoid biosynthesis, bacteria (M00364)
* dTDP-L-Rha biosynthesis, Glc-1P => dTDP-L-Rha (M00793)
